One subsystem of output_pathwaytools_HS (PaulineGHG/aucomana), a genome-scale metabolic model of an organism or community that the file does not name: 16 reactions and 39 genes.

- ATP + acetate <-> ADP + acetyl phosphate in the cytosol. propionate kinase, encoded by (CP000802_1_2435) or (CP000802_1_3302).
- phosphate + acetyl-CoA <-> acetyl phosphate + coenzyme A in the cytosol. phosphate acetyltransferase, encoded by (CP000802_1_2680) or (CP000802_1_2436) or (CP000802_1_2576).
- ethanol + NAD+ <-> acetaldehyde + NADH + H+ in the cytosol. S-(hydroxymethyl)glutathione dehydrogenase/class III alcohol dehydrogenase, encoded by (CP000802_1_0650) or (CP000802_1_3797) or (CP000802_1_1343) or (CP000802_1_0421).
- acetaldehyde + coenzyme A + NAD+ <-> acetyl-CoA + NADH + H+ in the cytosol. acetaldehyde dehydrogenase, encoded by (CP000802_1_0415) or (CP000802_1_1343).
- acetyl-CoA + H2O + oxaloacetate -> citrate + coenzyme A + H+ in the cytosol. citrate (Si)-synthase, encoded by CP000802_1_0766.
- citrate <-> cis-aconitate + H2O in the cytosol. aconitate hydratase 1, encoded by (CP000802_1_0122) or (CP000802_1_1380).
- cis-aconitate + H2O <-> D-threo-isocitrate in the cytosol. cis-aconitate hydratase, encoded by (CP000802_1_0122) or (CP000802_1_1380).
- D-threo-isocitrate + NADP+ <-> 2-oxoglutarate + CO2 + NADPH in the cytosol. isocitrate dehydrogenase, NADP-dependent, encoded by CP000802_1_1251.
- formate + acetyl-CoA <-> pyruvate + coenzyme A in the cytosol. formate acetyltransferase, encoded by (CP000802_1_3301) or (CP000802_1_0878) or (CP000802_1_1006) or (CP000802_1_4184).
- (R)-lactate + NAD+ <-> pyruvate + NADH + H+ in the cytosol. D-lactate dehydrogenase, encoded by (CP000802_1_1462) or (CP000802_1_2258).
- H+ + formate -> CO2 + H2 in the cytosol. formate hydrogenlyase, encoded by (CP000802_1_2850) or (CP000802_1_2846) or (CP000802_1_2851) or (CP000802_1_2849) or (CP000802_1_2847) or (CP000802_1_2848).
- (S)-malate <-> H2O + fumarate in the cytosol. fumarate hydratase, encoded by (CP000802_1_1678) or (CP000802_1_4362) or (CP000802_1_1679).
- a menaquinol + fumarate <-> a menaquinone + succinate in the cytosol. fumarate reductase, D subunit, encoded by (CP000802_1_4396) or (CP000802_1_4397) or (CP000802_1_4394) or (CP000802_1_4395).
- (S)-malate + NAD+ <-> oxaloacetate + NADH + H+ in the cytosol. malate/L-lactate dehydrogenase, encoded by (CP000802_1_1557) or (CP000802_1_3427) or (CP000802_1_0853).
- phosphoenolpyruvate + hydrogencarbonate -> phosphate + oxaloacetate in the cytosol. phosphoenolpyruvate carboxylase, encoded by CP000802_1_4189.
- H+ + phosphoenolpyruvate + ADP -> ATP + pyruvate in the cytosol. pyruvate kinase I, encoded by (CP000802_1_1749) or (CP000802_1_1941).

Subsystem: mixed acid fermentation